AGORA2 Barnesiella intestinihominis YIT 11860: Citric acid cycle
Organism: Barnesiella intestinihominis YIT 11860
12 reactions and 15 genes.

1. succinate dehyrdogenase, EC 1.3.99.1
   Flavin adenine dinucleotide reduced + Ubiquinone-8 ⇌ Flavin adenine dinucleotide oxidized + Ubiquinol-8  (cytosol)
   Genes: g.27473.CDS.2115 and g.27473.CDS.2123

2. fumarate reductase, EC 1.3.99.1
   Fumarate + Menaquinol 8 → Menaquinone 8 + Succinate  (cytosol)
   Genes: 742726.3.2755_23.peg or 742726.3.2756_22.peg

3. succinate dehydrogenase (irreversible) (menaquinone8)
   Menaquinone 8 + Succinate → Fumarate + Menaquinol 8  (cytosol)
   Genes: 742726.3.2757_32.peg

4. fumarate reductase, EC 1.3.99.1
   2-Demethylmenaquinol 8 + Fumarate → 2-Demethylmenaquinone 8 + Succinate  (cytosol)
   Genes: 742726.3.2755_23.peg or 742726.3.2756_22.peg

5. succinate dehydrogenase, EC 1.3.5.2
   Flavin adenine dinucleotide oxidized + Succinate ⇌ Flavin adenine dinucleotide reduced + Fumarate  (cytosol)

6. fumarate reductase, EC 1.3.99.1
   Fumarate + Ubiquinol-8 → Ubiquinone-8 + Succinate  (cytosol)

7. succinate dehydrogenase (irreversible), EC 1.3.5.2
   Ubiquinone-8 + Succinate → Fumarate + Ubiquinol-8  (cytosol)
   Genes: 742726.3.2757_32.peg

8. Fumarase, EC 4.2.1.2
   Fumarate + Water ⇌ L-malate  (cytosol)
   Genes: 742726.3.752_35.peg

9. Malate Dehydrogenase, EC 1.1.1.299, 1.1.1.37
   L-malate + Nicotinamide adenine dinucleotide ⇌ proton + Nicotinamide adenine dinucleotide - reduced + Oxaloacetate  (cytosol)
   Genes: 742726.3.1074_38.peg or 742726.3.792_38.peg

10. phosphoenolpyruvate carboxykinase, EC 4.1.1.49
   ATP + Oxaloacetate → ADP + Carbon dioxide + Phosphoenolpyruvate  (cytosol)
   Genes: 742726.3.2668_20.peg

11. succinyl-CoA synthetase (ADP-forming), EC 6.2.1.5
   ATP + Coenzyme A + Succinate ⇌ ADP + hydrogenphosphate + Succinyl-CoA  (cytosol)

12. 2-oxoglutarate synthase (rev), EC 1.2.7.3
   Carbon dioxide + Reduced ferredoxin + Succinyl-CoA ⇌ 2-Oxoglutarate + Coenzyme A + Oxidized ferredoxin + proton  (cytosol)
   Genes: 742726.3.1564_17.peg or 742726.3.1565_15.peg or 742726.3.1566_14.peg or 742726.3.1567_16.peg or 742726.3.2947_14.peg or 742726.3.2948_15.peg